model_r7 (LabFisUFV/lista-GEM): Porphyrin and chlorophyll metabolism
Organism: an organism or community that the file does not name
14 reactions and 14 genes.
The model file names no subsystems; reactions are grouped by the subsystem or pathway that their identifiers have in BiGG, VMH, KEGG or MetaCyc, so a group may be only a fragment of its pathway.

1. 5-aminolevulinate synthase, EC 2.3.1.37
   H+ + L-glycine + succinyl-CoA => 5-aminolevulinate + carbon dioxide + coenzyme A  (mitochondrion)
   Genes: ODQ75480.1
   Note: Included by getModelFromHomology

2. glutamyl-tRNA synthetase, EC 6.1.1.17
   ATP + L-glutamate + tRNA(Glu) => AMP + diphosphate + Glu-tRNA(Glu)  (cytoplasm)
   Genes: ODQ74286.1
   Note: Included by getModelFromHomology

3. glutamyl-tRNA synthetase, EC 6.1.1.17
   ATP + L-glutamate + tRNA(Glu) => AMP + diphosphate + Glu-tRNA(Glu)  (mitochondrion)
   Genes: ODQ70341.1
   Note: Included by getModelFromHomology

4. porphobilinogen synthase, EC 4.2.1.24
   2 5-aminolevulinate => H+ + 2 H2O + porphobilinogen  (cytoplasm)
   Genes: ODQ70908.1
   Note: Included by getModelFromHomology

5. hydroxymethylbilane synthase, EC 2.5.1.61
   H2O + 4 porphobilinogen => 4 ammonium + preuroporphyrinogen  (cytoplasm)
   Genes: ODQ74041.1 or ODQ75713.1
   Note: Included by getModelFromHomology

6. uroporphyrinogen-III synthase, EC 4.2.1.75
   preuroporphyrinogen => H2O + uroporphyrinogen III  (cytoplasm)
   Genes: ODQ74169.1
   Note: Identified by MENECO to produce biomass components

7. uroporphyrinogen decarboxylase (uroporphyrinogen III), EC 4.1.1.37
   4 H+ + uroporphyrinogen III => 4 carbon dioxide + coproporphyrinogen III  (cytoplasm)
   Genes: ODQ74305.1
   Note: Included by getModelFromHomology

8. coproporphyrinogen oxidase (O2 required), EC 1.3.3.3
   coproporphyrinogen III + 2 H+ + oxygen => 2 carbon dioxide + 2 H2O + protoporphyrinogen  (cytoplasm)
   Genes: ODQ72509.1
   Note: Included by getModelFromHomology

9. uroporphyrinogen methyltransferase, EC 2.1.1.107
   2 S-adenosyl-L-methionine + uroporphyrinogen III => H+ + precorrin-2 + 2 S-adenosyl-L-homocysteine  (cytoplasm)
   Genes: ODQ76333.1
   Note: Identified from homology to Yarrowia lipolytica

10. sirohydrochlorin dehydrogenase, EC 1.3.1.76, 4.99.1.4
   NAD + precorrin-2 => H+ + NADH + sirohydrochlorin  (cytoplasm)
   Genes: ODQ74779.1
   Note: Included by getModelFromHomology

11. sirohydrochlorin ferrochetalase, EC 1.3.1.76, 4.99.1.4
   iron(2+) + sirohydrochlorin => 3 H+ + siroheme  (cytoplasm)
   Genes: ODQ74779.1
   Note: Included by getModelFromHomology

12. protoporphyrinogen oxidase, EC 1.3.3.4
   3 oxygen + 2 protoporphyrinogen => 6 H2O + 2 protoporphyrin  (mitochondrion)
   Genes: ODQ69893.1
   Note: Identified by MENECO to produce biomass components

13. ferrochelatase, EC 4.99.1.1
   iron(2+) + protoporphyrin => ferroheme b + 2 H+  (mitochondrion)
   Genes: ODQ70774.1
   Note: Included by getModelFromHomology

14. Heme O synthase, EC 2.5.1.-
   farnesyl diphosphate + ferroheme b + H2O => diphosphate + heme o  (mitochondrion)
   Genes: ODQ72219.1
   Note: Included by getModelFromHomology

Genes: ODQ75480.1, ODQ72509.1, ODQ70774.1, ODQ74286.1, ODQ70341.1, ODQ72219.1, ODQ74041.1, ODQ75713.1, ODQ70908.1, ODQ74779.1, ODQ74305.1, ODQ76333.1, ODQ69893.1, ODQ74169.1